Lipopolysaccharide biosynthesis in Bacteroides faecichinchillae
Subsystem of 871325.0 (lanl/friendlyNets), a genome-scale metabolic model of Bacteroides faecichinchillae. It holds 18 reactions and 13 genes.
The model file names no subsystems; reactions are grouped by the subsystem or pathway that their identifiers have in BiGG, VMH, KEGG or MetaCyc, so a group may be only a fragment of its pathway.

- H2O + Phosphoenolpyruvate + D-Arabinose5-phosphate -> 3-Deoxy-D-manno-octulosonate8-phosphate + Phosphate in the cytosol. phosphoenolpyruvate:D-arabinose-5-phosphate C-(1-carboxyvinyl)transferase (phosphate-hydrolysing, 2-carboxy-2-oxoethyl-forming) (EC 2.5.1.55, 4.1.2.16), encoded by SHE91661.1.
- H2O + 3-Deoxy-D-manno-octulosonate8-phosphate -> KDO + Phosphate in the cytosol. 3-Deoxy-D-manno-octulosonate-8-phosphate 8-phosphohydrolase (EC 3.1.3.45), encoded by SHF29515.1.
- CTP + KDO -> CMP-KDO + PPi + H+ in the cytosol. CTP:3-deoxy-D-manno-octulosonate cytidylyltransferase (EC 2.7.7.38), encoded by SHE35596.1.
- KDO-lipid IV(A) + CMP-KDO <-> CMP + H+ + kdo2-lipid iva in the cytosol. CMP-3-deoxy-D-manno-oct-2-ulosonate:(KDO)-lipid IVA 3-deoxy-D-manno-oct-2-ulosonate transferase (EC 2.4.99.13), encoded by SHF59011.1.
- kdo2-lipid iva + Dodecanoyl-ACP -> Lauroyl-KDO2-lipid IV(A) + ACP in the cytosol. Endotoxin Synthesis (lauroyl transferase) (EC 2.3.1.-, 2.3.1.241), encoded by SHF02109.1.
- Lauroyl-KDO2-lipid IV(A) + Myristoyl-ACP -> kdo2-lipid a + ACP in the cytosol. Endotoxin Synthesis (myristoyl transferase) (EC 2.3.1.-), no gene assigned.
- CMP-KDO + Lipid IV(A) <-> CMP + H+ + KDO-lipid IV(A) in the cytosol. CMP-3-deoxy-D-manno-oct-2-ulosonate:lipid IVA 3-deoxy-D-manno-oct-2-ulosonate transferase (EC 2.4.99.12), encoded by SHF59011.1.
- UDP-N-acetylglucosamine + H+ + HMA -> UDP-3-O-(beta-hydroxymyristoyl)-N-acetylglucosamine + ACP in the cytosol. (R)-3-Hydroxytetradecanoly-[acyl-carrier-protein]:UDP-N-acetyl-glucosamine 3-O-(3-hydroxytetradecanoyl)transferase (EC 2.3.1.129), encoded by SHF41920.1 or SHE94715.1 or SHF19206.1.
- UDP-3-O-(beta-hydroxymyristoyl)-N-acetylglucosamine + H2O <-> Acetate + UDP-3-O-(beta-hydroxymyristoyl)-D-glucosamine in the cytosol. UDP-3-O-[(3R)-3-hydroxymyristoyl]-N-acetylglucosamine amidohydrolase (EC 3.5.1.108), encoded by SHE94683.1.
- UDP-3-O-(beta-hydroxymyristoyl)-D-glucosamine + HMA -> UDP-2,3-bis(3-hydroxytetradecanoyl)glucosamine + ACP in the cytosol. (3R)-3-hydroxymyristoyl-[acyl-carrier protein]:UDP-3-O-[(3R)-3-hydroxymyristoyl]-alpha-D-glucosamine N-acetyltransferase (EC 2.3.1.191), encoded by SHE94645.1.
- UDP-2,3-bis(3-hydroxytetradecanoyl)glucosamine + Lipid X <-> UDP + Lipid A disaccharide in the cytosol. UDP-2,3-bis(3-hydroxytetradecanoyl)glucosamine:2,3-bis-(3-hydroxytetradecanoyl)-alpha-D-glucosaminyl-1-phosphate 2,3-bis(3-hydroxytetradecanoyl)-glucosaminyltransferase (EC 2.4.1.182), encoded by SHE62083.1.
- Lipid A disaccharide + ATP -> Lipid IV(A) + ADP + H+ in the cytosol. ATP:2,3,2',3'-tetrakis(3-hydroxytetradecanoyl)-D-glucosaminyl-beta-D-1,6-glucosaminyl-alpha-phosphate 4-O'-phosphotransferase (EC 2.7.1.130), encoded by SHF95077.1.
- H2O + UDP-2,3-bis(3-hydroxytetradecanoyl)glucosamine -> 2 H+ + UMP + Lipid X in the cytosol. UDP-2,3-bis[(3R)-3-hydroxymyristoyl]-alpha-D-glucosamine 2,3-bis[(3R)-3-hydroxymyristoyl]-beta-D-glucosaminyl 1-phosphate phosphohydrolase (EC 3.6.1.54), encoded by SHE54249.1.
- Sedoheptulose7-phosphate -> D-Glycero-D-manno-heptose7-phosphate in the cytosol. D-glycero-beta-D-manno-heptose-7-phosphate aldose-ketose-isomerase (EC 5.3.1.28), no gene assigned.
- D-Glycero-D-manno-heptose7-phosphate + ATP -> D-Glycero-D-manno-heptose1-7-bisphosphate + ADP + H+ in the cytosol. ATP:D-glycero-beta-D-manno-heptose 7-phosphate 1-phosphotransferase (EC 2.7.1.167), no gene assigned.
- H2O + D-Glycero-D-manno-heptose1-7-bisphosphate -> D-Glycero-D-manno-heptose1-phosphate + Phosphate in the cytosol. D-glycero-beta-D-manno-heptose 1,7-bisphosphate 7-phosphohydrolase (EC 3.1.3.82), no gene assigned.
- ATP + D-Glycero-D-manno-heptose1-phosphate -> ADP-D-glycero-D-manno-heptose + PPi in the cytosol. ATP:D-glycero-beta-D-manno-heptose 1-phosphate adenylyltransferase (EC 2.7.7.70), no gene assigned.
- ADP-D-glycero-D-manno-heptose -> ADP-L-glycero-D-manno-heptose in the cytosol. ADP-D-glycero-D-manno-heptose 6-epimerase (EC 5.1.3.20), no gene assigned.

Genes: SHF95077.1, SHE91661.1, SHF29515.1, SHE62083.1, SHE94645.1, SHE94683.1, SHE35596.1, SHF02109.1, SHF59011.1, SHF41920.1, SHE94715.1, SHF19206.1, SHE54249.1